One subsystem of Cecum.out.p_ctg.gfa.seq.fa.len.circular.fa.085 (ParkinsonLab/ChickenGIT_modeling), a genome-scale metabolic model of an organism or community that the file does not name: 4 reactions and 1 gene.

- NADP + Ethanol ⇌ H+ + NADPH + Acetaldehyde in the cytosol. Ethanol:NADP+ oxidoreductase (EC 1.1.1.2), encoded by Cecum_out_p_ctg_gfa_seq_fa_len_circular__919852_918704.
- NADP + Glycerol ⇌ H+ + NADPH + D-Glyceraldehyde in the cytosol. Glycerol:NADP+ oxidoreductase (EC 1.1.1.2), no gene assigned.
- NADP + Tryptophol ⇌ H+ + NADPH + Indoleacetaldehyde in the cytosol. indole-3-ethanol:NADP+ oxidoreductase (EC 1.1.1.2), encoded by Cecum_out_p_ctg_gfa_seq_fa_len_circular__919852_918704.
- NADP + 6-Hydroxyhexanoate ⇌ H+ + NADPH + 6-Oxohexanoate in the cytosol. 6-Hydroxyhexanoate:NADP+ oxidoreductase (EC 1.1.1.2), encoded by Cecum_out_p_ctg_gfa_seq_fa_len_circular__919852_918704.

Subsystem: erythritol biosynthesis I